Reactions with no subsystem in an organism or community that the file does not name (part 392 of 453)
Subsystem of ATLASmodel_new (apachecolab/GEM-Generation-Pipeline), a genome-scale metabolic model of an organism or community that the file does not name. It holds 133845 reactions.

114103. R97683
   L-Histidinol + O-Phospho-4-hydroxy-L-threonine <=> L-Histidinol phosphate + 4-Hydroxy-L-threonine

114104. R97841
   L-Rhamnulose + O-Phospho-4-hydroxy-L-threonine <=> L-Fuculose 1-phosphate + 4-Hydroxy-L-threonine

114105. R99384
   Thiamin monophosphate + O-Phospho-4-hydroxy-L-threonine <=> Thiamin diphosphate + 4-Hydroxy-L-threonine

114106. R100306
   D-Arabinose 5-phosphate + 4-Hydroxy-L-threonine <=> O-Phospho-4-hydroxy-L-threonine + L-Arabinose

114107. R100488
   Streptidine 6-phosphate + 4-Hydroxy-L-threonine <=> Streptidine + O-Phospho-4-hydroxy-L-threonine

114108. R102472
   Phytic acid + O-Phospho-4-hydroxy-L-threonine <=> 4-Hydroxy-L-threonine + 1-Diphosinositol pentakisphosphate

114109. R103370
   alpha-D-Glucose 1,6-bisphosphate + 4-Hydroxy-L-threonine <=> D-Glucose 6-phosphate + O-Phospho-4-hydroxy-L-threonine

114110. R105240
   1D-myo-Inositol 1,3,4,5,6-pentakisphosphate + 4-Hydroxy-L-threonine <=> 1D-myo-Inositol 1,3,4,6-tetrakisphosphate + O-Phospho-4-hydroxy-L-threonine

114111. R105195
   1D-myo-Inositol 1,3,4,5,6-pentakisphosphate + Acadesine <=> 1D-myo-Inositol 1,3,4,6-tetrakisphosphate + 1-(5'-Phosphoribosyl)-5-amino-4-imidazolecarboxamide

114112. R105204
   1D-myo-Inositol 1,3,4,5,6-pentakisphosphate + Tricalcium phosphate <=> Orthophosphate + Diphosphate + 1D-myo-Inositol 1,3,4,6-tetrakisphosphate

114113. R105210
   1D-myo-Inositol 1,3,4,5,6-pentakisphosphate + 2-Amino-4-hydroxy-6-(D-erythro-1,2,3-trihydroxypropyl)-7,8-dihydropteridine <=> 1D-myo-Inositol 1,3,4,6-tetrakisphosphate + Dihydroneopterin phosphate

114114. R105213
   1D-myo-Inositol 1,3,4,5,6-pentakisphosphate + Sedoheptulose 7-phosphate <=> Sedoheptulose 1,7-bisphosphate + 1D-myo-Inositol 1,3,4,6-tetrakisphosphate

114115. R105219
   1D-myo-Inositol 1,3,4,5,6-pentakisphosphate + 3-beta-D-Galactosyl-sn-glycerol <=> 1D-myo-Inositol 1,3,4,6-tetrakisphosphate + alpha-D-Galactosyl-(1,1')-sn-glycerol 3-phosphate

114116. R105225
   1D-myo-Inositol 1,3,4,5,6-pentakisphosphate + Deoxyinosine <=> 1D-myo-Inositol 1,3,4,6-tetrakisphosphate + 2'-Deoxyinosine 5'-phosphate

114117. R105228
   1D-myo-Inositol 1,3,4,5,6-pentakisphosphate + 1-Deoxy-D-xylulose <=> 1D-myo-Inositol 1,3,4,6-tetrakisphosphate + 1-Deoxy-D-xylulose 5-phosphate

114118. R105231
   1D-myo-Inositol 1,3,4,5,6-pentakisphosphate + alpha-Ribazole <=> 1D-myo-Inositol 1,3,4,6-tetrakisphosphate + N1-(5-Phospho-alpha-D-ribosyl)-5,6-dimethylbenzimidazole

114119. R105234
   1D-myo-Inositol 1,3,4,5,6-pentakisphosphate + Nicotinate D-ribonucleoside <=> Nicotinate D-ribonucleotide + 1D-myo-Inositol 1,3,4,6-tetrakisphosphate

114120. R103368
   alpha-D-Glucose 1,6-bisphosphate + Nicotinate D-ribonucleoside <=> D-Glucose 6-phosphate + Nicotinate D-ribonucleotide

114121. R105235
   1D-myo-Inositol 1,3,4,5,6-pentakisphosphate + Nicotinate D-ribonucleoside <=> Nicotinate D-ribonucleotide + 1D-myo-Inositol 3,4,5,6-tetrakisphosphate

114122. R105518
   1-Guanidino-1-deoxy-scyllo-inositol 4-phosphate + Nicotinate D-ribonucleoside <=> Nicotinate D-ribonucleotide + 1-Guanidino-1-deoxy-scyllo-inositol

114123. R106586
   3'-UMP + Nicotinate D-ribonucleoside <=> Uridine + Nicotinate D-ribonucleotide

114124. R110893
   3'-Ribonucleotide + Nicotinate D-ribonucleoside <=> Nucleoside + Nicotinate D-ribonucleotide

114125. R111734
   L-Fucose 1-phosphate + Nicotinate D-ribonucleoside <=> L-Rhamnose + Nicotinate D-ribonucleotide

114126. R111863
   Uridine 2'-phosphate + Nicotinate D-ribonucleoside <=> Uridine + Nicotinate D-ribonucleotide

114127. R111954
   Cytidine 2'-phosphate + Nicotinate D-ribonucleoside <=> Cytidine + Nicotinate D-ribonucleotide

114128. R112312
   Shikimate 3-phosphate + Nicotinate D-ribonucleoside <=> Shikimate + Nicotinate D-ribonucleotide

114129. R112399
   Streptamine phosphate + Nicotinate D-ribonucleoside <=> Nicotinate D-ribonucleotide + Streptamine

114130. R113028
   ADPribose 2'-phosphate + Nicotinate D-ribonucleoside <=> ADP-ribose + Nicotinate D-ribonucleotide

114131. R113274
   Kanamycin A 3'-phosphate + Nicotinate D-ribonucleoside <=> Nicotinate D-ribonucleotide + Kanamycin A

114132. R113414
   3-Phospho-D-erythronate + Nicotinate D-ribonucleoside <=> Nicotinate D-ribonucleotide + Threonate

114133. R113503
   5-Phosphonooxy-L-lysine + Nicotinate D-ribonucleoside <=> Nicotinate D-ribonucleotide + L-Hydroxylysine

114134. R129328
   H2O + Nicotinate D-ribonucleotide <=> D-Ribose 5-phosphate + Nicotinate

114135. R128691
   H2O + Phenyl 5-phospho-alpha-D-ribofuranoside <=> D-Ribose 5-phosphate + Phenol

114136. R129266
   H2O + trans-Zeatin riboside monophosphate <=> D-Ribose 5-phosphate + Zeatin

114137. R129270
   H2O + 5-Fluorouridine monophosphate <=> D-Ribose 5-phosphate + 5-FU

114138. R129326
   H2O + Orotidine 5'-phosphate <=> D-Ribose 5-phosphate + Orotate

114139. R129341
   H2O + Pyrimidine 5'-nucleotide <=> D-Ribose 5-phosphate + Pyrimidine

114140. R129348
   H2O + N1-(5-Phospho-alpha-D-ribosyl)-5,6-dimethylbenzimidazole <=> D-Ribose 5-phosphate + Dimethylbenzimidazole

114141. R129350
   H2O + N6-(delta2-Isopentenyl)-adenosine 5'-monophosphate <=> D-Ribose 5-phosphate + N6-(delta2-Isopentenyl)-adenine

114142. R129353
   H2O + 1-(5-Phosphoribosyl)imidazole-4-acetate <=> D-Ribose 5-phosphate + Imidazole-4-acetate

114143. R129356
   H2O + 1-(5'-Phosphoribosyl)-5-amino-4-imidazolecarboxamide <=> D-Ribose 5-phosphate + 5-Amino-4-imidazolecarboxyamide

114144. R130731
   H2O + ADPribose 2'-phosphate <=> D-Ribose 5-phosphate + Adenosine 2',5'-bisphosphate

114145. R130755
   Orthophosphate + D-Ribose 5-phosphate <=> H2O + D-Ribose 5-diphosphate

114146. R127648
   H2O + ADPribose 2'-phosphate <=> Adenosine 2'-phosphate + D-Ribose 5-diphosphate

114147. R102435
   Phytic acid + Adenosine 2',5'-bisphosphate <=> Adenosine 2'-phosphate + 1-Diphosinositol pentakisphosphate

114148. R105762
   XDP + Adenosine 2',5'-bisphosphate <=> XTP + Adenosine 2'-phosphate

114149. R105678
   XDP + L-Ascorbate 6-phosphate <=> Ascorbate + XTP

114150. R105679
   XDP + (9S,10S)-10-Hydroxy-9-(phosphonooxy)octadecanoate <=> XTP + (9R,10R)-Dihydroxyoctadecanoic acid

114151. R102331
   Phytic acid + (9S,10S)-10-Hydroxy-9-(phosphonooxy)octadecanoate <=> (9R,10R)-Dihydroxyoctadecanoic acid + 1-Diphosinositol pentakisphosphate

114152. R106427
   3'-AMP + (9S,10S)-10-Hydroxy-9-(phosphonooxy)octadecanoate <=> Adenosine 3',5'-bisphosphate + (9R,10R)-Dihydroxyoctadecanoic acid

114153. R67355
   Adenosine 3',5'-bisphosphate + Tricalcium phosphate <=> Orthophosphate + Diphosphate + AMP

114154. R100406
   Streptidine 6-phosphate + 3'-AMP <=> Adenosine 3',5'-bisphosphate + Streptidine

114155. R103269
   alpha-D-Glucose 1,6-bisphosphate + 3'-AMP <=> Adenosine 3',5'-bisphosphate + D-Glucose 6-phosphate

114156. R106434
   3'-AMP + UDP-N-acetyl-alpha-D-glucosamine 3'-phosphate <=> UDP-N-acetyl-alpha-D-glucosamine|UDP-N-acetyl-D-glucosamine|UDP-N-acetylglucosamine| + Adenosine 3',5'-bisphosphate

114157. R106829
   Salicin + UDP-N-acetyl-alpha-D-glucosamine 3'-phosphate <=> UDP-N-acetyl-alpha-D-glucosamine|UDP-N-acetyl-D-glucosamine|UDP-N-acetylglucosamine| + Salicin 6-phosphate

114158. R107240
   Geraniol + UDP-N-acetyl-alpha-D-glucosamine 3'-phosphate <=> UDP-N-acetyl-alpha-D-glucosamine|UDP-N-acetyl-D-glucosamine|UDP-N-acetylglucosamine| + Polyprenyl phosphate

114159. R107336
   Geraniol + UDP-N-acetyl-6-(alpha-D-galactose-1-phospho)-alpha-D-glucosamine <=> UDP-N-acetyl-alpha-D-glucosamine|UDP-N-acetyl-D-glucosamine|UDP-N-acetylglucosamine| + Polyprenylphosphate-glucose

114160. R99111
   Polyprenyl phosphate + Trigalactosyl-diacylglycerol <=> Polyprenylphosphate-glucose + Digalactosyl-diacylglycerol

114161. R99112
   Polyprenyl phosphate + Digalactosyl-diacylglycerol <=> 1,2-Diacyl-3-beta-D-galactosyl-sn-glycerol + Polyprenylphosphate-glucose

114162. R97489
   Prunasin + Digalactosyl-diacylglycerol <=> 1,2-Diacyl-3-beta-D-galactosyl-sn-glycerol + Amygdalin

114163. R97493
   Prunasin + alpha-Kojibiosyldiacylglycerol <=> 1,2-Diacyl-3-beta-D-galactosyl-sn-glycerol + Amygdalin

114164. R107925
   Linamarin + Digalactosyl-diacylglycerol <=> 1,2-Diacyl-3-beta-D-galactosyl-sn-glycerol + Linustatin

114165. R107929
   Linamarin + alpha-Kojibiosyldiacylglycerol <=> 1,2-Diacyl-3-beta-D-galactosyl-sn-glycerol + Linustatin

114166. R107972
   Stachyose + 1,2-Diacyl-3-beta-D-galactosyl-sn-glycerol <=> Sucrose + Trigalactosyl-diacylglycerol

114167. R97488
   Prunasin + Trigalactosyl-diacylglycerol <=> Digalactosyl-diacylglycerol + Amygdalin

114168. R107924
   Linamarin + Trigalactosyl-diacylglycerol <=> Digalactosyl-diacylglycerol + Linustatin

114169. R108080
   Stachyose + Trigalactosyl-diacylglycerol <=> Digalactosyl-diacylglycerol + Verbascose

114170. R108081
   Stachyose + Digalactosyl-diacylglycerol <=> 1,2-Diacyl-3-beta-D-galactosyl-sn-glycerol + Verbascose

114171. R108085
   Stachyose + alpha-Kojibiosyldiacylglycerol <=> 1,2-Diacyl-3-beta-D-galactosyl-sn-glycerol + Verbascose

114172. R108515
   Galactogen + Digalactosyl-diacylglycerol <=> 1,2-Diacyl-3-beta-D-galactosyl-sn-glycerol + (1->6)-beta-D-Galactosylgalactogen

114173. R108519
   Galactogen + alpha-Kojibiosyldiacylglycerol <=> 1,2-Diacyl-3-beta-D-galactosyl-sn-glycerol + (1->6)-beta-D-Galactosylgalactogen

114174. R109303
   Maltohexaose + 1,2-Diacyl-3-beta-D-galactosyl-sn-glycerol <=> Digalactosyl-diacylglycerol + Cellopentaose

114175. R108514
   Galactogen + Trigalactosyl-diacylglycerol <=> (1->6)-beta-D-Galactosylgalactogen + Digalactosyl-diacylglycerol

114176. R108437
   Galactogen + Spinosin <=> (1->6)-beta-D-Galactosylgalactogen + Swertisin

114177. R107844
   Linamarin + Spinosin <=> Linustatin + Swertisin

114178. R108001
   Stachyose + Spinosin <=> Verbascose + Swertisin

114179. R110177
   2-Acylglycerol + Spinosin <=> 2-Acyl-3-O-(beta-D-galactosyl)-sn-glycerol + Swertisin

114180. R112463
   1-Alkyl-2-acylglycerol + Spinosin <=> Swertisin + Galactosyl-1-alkyl-2-acylglycerol

114181. R128598
   H2O + Spinosin <=> D-Glucose + Swertisin

114182. R110272
   2-Acylglycerol + alpha-D-Glucose 3-phosphate <=> D-Glucose + 2-Acyl-sn-glycerol 3-phosphate

114183. R110230
   2-Acylglycerol + Dihydrostreptomycin 6,3''-bis-phosphate <=> 2-Acyl-sn-glycerol 3-phosphate + Dihydrostreptomycin 3''-phosphate

114184. R110231
   2-Acylglycerol + N-Acetyl-D-glucosamine 1,6-bisphosphate <=> N-Acetyl-D-glucosamine 6-phosphate + 2-Acyl-sn-glycerol 3-phosphate

114185. R110232
   2-Acylglycerol + N-Acetyl-D-glucosamine 1,6-bisphosphate <=> 2-Acyl-sn-glycerol 3-phosphate + N-Acetyl-D-glucosamine 1-phosphate

114186. R110234
   2-Acylglycerol + L-Fucose 1-phosphate <=> L-Rhamnose + 2-Acyl-sn-glycerol 3-phosphate

114187. R110235
   2-Acylglycerol + Uridine 2'-phosphate <=> Uridine + 2-Acyl-sn-glycerol 3-phosphate

114188. R106583
   3'-UMP + Deoxyinosine <=> Uridine + 2'-Deoxyinosine 5'-phosphate

114189. R106584
   3'-UMP + 1-Deoxy-D-xylulose <=> Uridine + 1-Deoxy-D-xylulose 5-phosphate

114190. R106585
   3'-UMP + alpha-Ribazole <=> Uridine + N1-(5-Phospho-alpha-D-ribosyl)-5,6-dimethylbenzimidazole

114191. R106587
   3'-UMP + N-Acetyl-O-demethylpuromycin <=> Uridine + N-Acetyl-O-demethylpuromycin-5'-phosphate

114192. R106588
   3'-UMP + 4-Hydroxy-L-threonine <=> Uridine + O-Phospho-4-hydroxy-L-threonine

114193. R106589
   3'-UMP + Arbutin <=> Uridine + Arbutin 6-phosphate

114194. R106590
   3'-UMP + 2'-Deoxyinosine 5'-phosphate <=> Uridine + dIDP

114195. R105827
   dIDP + Tuberculosinol <=> Deoxyinosine + Halima-5(6),13-dien-15-yl diphosphate

114196. R103042
   Guanosine 3',5'-bis(diphosphate) + Tuberculosinol <=> GDP + Halima-5(6),13-dien-15-yl diphosphate

114197. R105999
   dUDP + Tuberculosinol <=> Deoxyuridine + Halima-5(6),13-dien-15-yl diphosphate

114198. R109945
   (5')ppPur-mRNA + Tuberculosinol <=> tRNA + Halima-5(6),13-dien-15-yl diphosphate

114199. R133077
   H2O + Halima-5(6),13-dien-15-yl diphosphate <=> Diphosphate + (13S)-Isotuberculosinol

114200. R133659
   Tuberculosinol <=> (13S)-Isotuberculosinol

114201. R102419
   Phytic acid + 3'-Phosphopolynucleotide <=> tRNA + 1-Diphosinositol pentakisphosphate

114202. R105570
   2,5-Diamino-6-(5-phospho-D-ribosylamino)pyrimidin-4(3H)-one + (5')ppPur-mRNA <=> tRNA + 2,5-Diaminopyrimidine nucleoside triphosphate

114203. R105569
   2,5-Diamino-6-(5-phospho-D-ribosylamino)pyrimidin-4(3H)-one + dUDP <=> Deoxyuridine + 2,5-Diaminopyrimidine nucleoside triphosphate

114204. R105571
   2,5-Diamino-6-(5-phospho-D-ribosylamino)pyrimidin-4(3H)-one + Guanosine 3'-diphosphate 5'-triphosphate <=> GTP + 2,5-Diaminopyrimidine nucleoside triphosphate

114205. R105575
   2,5-Diamino-6-(5-phospho-D-ribosylamino)pyrimidin-4(3H)-one + 2-Amino-7,8-dihydro-4-hydroxy-6-(diphosphooxymethyl)pteridine <=> 2-Amino-4-hydroxy-6-hydroxymethyl-7,8-dihydropteridine + 2,5-Diaminopyrimidine nucleoside triphosphate

114206. R106737
   Phytol + 2-Amino-7,8-dihydro-4-hydroxy-6-(diphosphooxymethyl)pteridine <=> 2-Amino-4-hydroxy-6-hydroxymethyl-7,8-dihydropteridine + Phytyl diphosphate

114207. R107338
   Geraniol + 2-Amino-7,8-dihydro-4-hydroxy-6-(diphosphooxymethyl)pteridine <=> Geranyl diphosphate + 2-Amino-4-hydroxy-6-hydroxymethyl-7,8-dihydropteridine

114208. R111200
   Phosphoribosyl-AMP + 2-Amino-7,8-dihydro-4-hydroxy-6-(diphosphooxymethyl)pteridine <=> 2-Amino-4-hydroxy-6-hydroxymethyl-7,8-dihydropteridine + 1-(5-Phospho-D-ribosyl)-ATP

114209. R128001
   H2O + 2-Amino-7,8-dihydro-4-hydroxy-6-(diphosphooxymethyl)pteridine <=> Diphosphate + 2-Amino-4-hydroxy-6-hydroxymethyl-7,8-dihydropteridine

114210. R111196
   Phosphoribosyl-AMP + Guanosine 3'-diphosphate 5'-triphosphate <=> GTP + 1-(5-Phospho-D-ribosyl)-ATP

114211. R111197
   Phosphoribosyl-AMP + Deoxynucleoside diphosphate <=> Deoxynucleoside + 1-(5-Phospho-D-ribosyl)-ATP

114212. R110458
   Deoxynucleoside + 4-O-Phospho-alpha-Kdo-(2->6)-lipid IVA <=> Deoxyribonucleotide + 3-Deoxy-D-manno-octulosonyl-lipid IV(A)

114213. R111302
   1-Alkyl-sn-glycerol + 4-O-Phospho-alpha-Kdo-(2->6)-lipid IVA <=> 1-Alkyl-sn-glycero-3-phosphate + 3-Deoxy-D-manno-octulosonyl-lipid IV(A)

114214. R110280
   2-Acylglycerol + 1-Alkyl-sn-glycero-3-phosphate <=> 1-Alkyl-sn-glycerol + 2-Acyl-sn-glycerol 3-phosphate

114215. R110223
   2-Acylglycerol + 1-Organyl-2-lyso-sn-glycero-3-phosphocholine <=> 1-Alkyl-sn-glycerol + 2-Acyl-sn-glycero-3-phosphocholine

114216. R110294
   2-Acylglycerol + 1-Alkyl-sn-glycero-3-phosphoethanolamine <=> 1-Alkyl-sn-glycerol + 2-Acyl-sn-glycero-3-phosphoethanolamine

114217. R110778
   O-Alkylglycerone + 1-Alkyl-sn-glycero-3-phosphate <=> 1-Alkyl-sn-glycerol + O-Alkylglycerone phosphate

114218. R110849
   3'-Ribonucleotide + 1-Alkyl-sn-glycerol <=> Nucleoside + 1-Alkyl-sn-glycero-3-phosphate

114219. R111294
   1-Alkyl-sn-glycerol + (9S,10S)-10-Hydroxy-9-(phosphonooxy)octadecanoate <=> 1-Alkyl-sn-glycero-3-phosphate + (9R,10R)-Dihydroxyoctadecanoic acid

114220. R111299
   1-Alkyl-sn-glycerol + 2-O-(6-Phospho-alpha-mannosyl)-D-glycerate <=> 1-Alkyl-sn-glycero-3-phosphate + 2(alpha-D-Mannosyl)-D-glycerate

114221. R111300
   1-Alkyl-sn-glycerol + Bluensidine 6-phosphate <=> 1-Alkyl-sn-glycero-3-phosphate + Bluensidine

114222. R111502
   Decaprenol phosphate + Bluensidine 6-phosphate <=> di-trans,poly-cis-Decaprenyl diphosphate + Bluensidine

114223. R111989
   N-Glycolyl-D-glucosamine + Bluensidine 6-phosphate <=> N-Glycolyl-D-mannosamine 6-phosphate + Bluensidine

114224. R112086
   Nicotinamide-beta-riboside + Bluensidine 6-phosphate <=> Nicotinamide D-ribonucleotide + Bluensidine

114225. R112156
   Pyrimidine nucleoside + Bluensidine 6-phosphate <=> Pyrimidine 5'-nucleotide + Bluensidine

114226. R112451
   1-Alkyl-2-acylglycerol + Bluensidine 6-phosphate <=> 2-Acyl-1-alkyl-sn-glycero-3-phosphate + Bluensidine

114227. R112683
   2-Carboxy-D-arabinitol + Bluensidine 6-phosphate <=> 2-Carboxy-D-arabinitol 1-phosphate + Bluensidine

114228. R113090
   beta-D-Fructose 2-phosphate + Bluensidine 6-phosphate <=> beta-D-Fructose 2,6-bisphosphate + Bluensidine

114229. R113156
   Glycerophosphoglycerol + Bluensidine 6-phosphate <=> (Glycerophosphate)n + Bluensidine

114230. R127465
   H2O + Bluensidine 6-phosphate <=> Orthophosphate + Bluensidine

114231. R111241
   (Glycerophosphate)n + Deoxynucleoside diphosphate <=> Deoxynucleoside triphosphate + Glycerophosphoglycerol

114232. R111242
   (Glycerophosphate)n + S-Methyl-1-thio-D-glycerate <=> Glycerophosphoglycerol + S-Methyl-3-phospho-1-thio-D-glycerate

114233. R111243
   (Glycerophosphate)n + N-Acetyl-D-glucosamine 1-phosphate <=> Glycerophosphoglycerol + N-Acetyl-D-glucosamine 1,6-bisphosphate

114234. R111244
   (Glycerophosphate)n + 5-Hydroxymethyldeoxycytidylate <=> Glycerophosphoglycerol + 2'-Deoxy-5-hydroxymethylcytidine-5'-diphosphate

114235. R111245
   (Glycerophosphate)n + 7-Methylguanosine 5'-phosphate <=> Glycerophosphoglycerol + N7-Methylguanosine 5'-diphosphate

114236. R111429
   Sorbose 1-phosphate + 7-Methylguanosine 5'-phosphate <=> Sorbose + N7-Methylguanosine 5'-diphosphate

114237. R107181
   Sorbose + Geniposide <=> Genipin + Melibiulose

114238. R107182
   Sorbose + Echinacoside <=> Verbascoside + Melibiulose

114239. R107187
   Sorbose + Lactitol dihydrate <=> Mannitol + Melibiulose

114240. R107196
   Sorbose + 7-Deoxyloganate <=> Melibiulose + 7-Deoxyloganetate

114241. R107197
   Sorbose + 8-Epiiridodial glucoside <=> cis-trans-Nepetalactol + Melibiulose

114242. R111510
   Decaprenol phosphate + Melibiulose <=> Sorbose + beta-D-Mannosylphosphodecaprenol

114243. R107203
   Sorbose + Nicotinic acid adenine dinucleotide phosphate <=> Deamino-NAD+ + Sorbose 1-phosphate

114244. R107273
   Geraniol + Sorbose 1-phosphate <=> Polyprenyl phosphate + Sorbose

114245. R107850
   Linamarin + Maltulose <=> Sorbose + Linustatin

114246. R107851
   Linamarin + Turanose <=> Sorbose + Linustatin

114247. R108007
   Stachyose + Maltulose <=> Sorbose + Verbascose

114248. R108008
   Stachyose + Turanose <=> Sorbose + Verbascose

114249. R108443
   Galactogen + Maltulose <=> Sorbose + (1->6)-beta-D-Galactosylgalactogen

114250. R108444
   Galactogen + Turanose <=> Sorbose + (1->6)-beta-D-Galactosylgalactogen

114251. R110183
   2-Acylglycerol + Maltulose <=> Sorbose + 2-Acyl-3-O-(beta-D-galactosyl)-sn-glycerol

114252. R110184
   2-Acylglycerol + Turanose <=> Sorbose + 2-Acyl-3-O-(beta-D-galactosyl)-sn-glycerol

114253. R111413
   Sorbose 1-phosphate + di-trans,poly-cis-Undecaprenol <=> all-trans-Undecaprenyl phosphate + Sorbose

114254. R111417
   Sorbose 1-phosphate + trans,trans-Farnesyl phosphate <=> trans,trans-Farnesyl diphosphate + Sorbose

114255. R111420
   Sorbose 1-phosphate + Phytyl phosphate <=> Sorbose + Phytyl diphosphate

114256. R111421
   Sorbose 1-phosphate + N-((R)-Pantothenoyl)-L-cysteine <=> Sorbose + (R)-4'-Phosphopantothenoyl-L-cysteine

114257. R111422
   Sorbose 1-phosphate + 2-Carboxy-D-arabinitol <=> Sorbose + 2-Carboxy-D-arabinitol 1-phosphate

114258. R111424
   Sorbose 1-phosphate + Decaprenol phosphate <=> Sorbose + di-trans,poly-cis-Decaprenyl diphosphate

114259. R111426
   Sorbose 1-phosphate + Deoxy-5-methylcytidylate <=> Sorbose + 5-Methyldeoxycytidine diphosphate

114260. R111427
   Sorbose 1-phosphate + Deoxynucleoside diphosphate <=> Deoxynucleoside triphosphate + Sorbose

114261. R111428
   Sorbose 1-phosphate + 5-Hydroxymethyldeoxycytidylate <=> Sorbose + 2'-Deoxy-5-hydroxymethylcytidine-5'-diphosphate

114262. R111430
   Sorbose 1-phosphate + 5-(2-Hydroxyethyl)-4-methylthiazole <=> Sorbose + 4-Methyl-5-(2-phosphoethyl)thiazole

114263. R111431
   Sorbose 1-phosphate + 4-Amino-2-methyl-5-phosphomethylpyrimidine <=> Sorbose + 2-Methyl-4-amino-5-hydroxymethylpyrimidine diphosphate

114264. R111434
   Sorbose 1-phosphate + Calcium gluconate <=> D-Gluconic acid + 6-Phospho-D-gluconate + Sorbose

114265. R111435
   Sorbose 1-phosphate + Tricalcium phosphate <=> Orthophosphate + Diphosphate + Sorbose

114266. R111436
   Sorbose 1-phosphate + Hydroxyacetone <=> Sorbose + Hydroxyacetone phosphate

114267. R111437
   Sorbose 1-phosphate + 2'-Deoxyinosine 5'-phosphate <=> dIDP + Sorbose

114268. R105829
   dIDP + 2-Hydroxy-dAMP <=> Deoxyinosine + 2-Hydroxy-dATP

114269. R103044
   Guanosine 3',5'-bis(diphosphate) + 2-Hydroxy-dAMP <=> GDP + 2-Hydroxy-dATP

114270. R106001
   dUDP + 2-Hydroxy-dAMP <=> Deoxyuridine + 2-Hydroxy-dATP

114271. R109947
   (5')ppPur-mRNA + 2-Hydroxy-dAMP <=> tRNA + 2-Hydroxy-dATP

114272. R113780
   GTP + 2-Hydroxy-dATP <=> Guanosine 3'-diphosphate 5'-triphosphate + 2-Hydroxy-dAMP

114273. R130657
   H2O + 2-Hydroxy-dATP <=> Diphosphate + 2-Hydroxy-dAMP

114274. R107271
   Geraniol + Guanosine 3'-diphosphate 5'-triphosphate <=> GTP + Geranyl diphosphate

114275. R105833
   dIDP + Geraniol <=> Geranyl diphosphate + Deoxyinosine

114276. R106004
   dUDP + Geraniol <=> Geranyl diphosphate + Deoxyuridine

114277. R107266
   Geraniol + (5')ppPur-mRNA <=> tRNA + Geranyl diphosphate

114278. R107361
   Geraniol + 1-Diphosinositol pentakisphosphate <=> Geranyl diphosphate + 1D-myo-Inositol 1,3,4,5,6-pentakisphosphate

114279. R105178
   1D-myo-Inositol 1,3,4,5,6-pentakisphosphate + 5-Hydroxymethyldeoxycytidylate <=> 1D-myo-Inositol 3,4,5,6-tetrakisphosphate + 2'-Deoxy-5-hydroxymethylcytidine-5'-diphosphate

114280. R105190
   1D-myo-Inositol 1,3,4,5,6-pentakisphosphate + 4-Amino-2-methyl-5-phosphomethylpyrimidine <=> 1D-myo-Inositol 3,4,5,6-tetrakisphosphate + 2-Methyl-4-amino-5-hydroxymethylpyrimidine diphosphate

114281. R105196
   1D-myo-Inositol 1,3,4,5,6-pentakisphosphate + Acadesine <=> 1D-myo-Inositol 3,4,5,6-tetrakisphosphate + 1-(5'-Phosphoribosyl)-5-amino-4-imidazolecarboxamide

114282. R105205
   1D-myo-Inositol 1,3,4,5,6-pentakisphosphate + Tricalcium phosphate <=> Orthophosphate + Diphosphate + 1D-myo-Inositol 3,4,5,6-tetrakisphosphate

114283. R105211
   1D-myo-Inositol 1,3,4,5,6-pentakisphosphate + 2-Amino-4-hydroxy-6-(D-erythro-1,2,3-trihydroxypropyl)-7,8-dihydropteridine <=> 1D-myo-Inositol 3,4,5,6-tetrakisphosphate + Dihydroneopterin phosphate

114284. R105214
   1D-myo-Inositol 1,3,4,5,6-pentakisphosphate + Sedoheptulose 7-phosphate <=> Sedoheptulose 1,7-bisphosphate + 1D-myo-Inositol 3,4,5,6-tetrakisphosphate

114285. R105220
   1D-myo-Inositol 1,3,4,5,6-pentakisphosphate + 3-beta-D-Galactosyl-sn-glycerol <=> 1D-myo-Inositol 3,4,5,6-tetrakisphosphate + alpha-D-Galactosyl-(1,1')-sn-glycerol 3-phosphate

114286. R105226
   1D-myo-Inositol 1,3,4,5,6-pentakisphosphate + Deoxyinosine <=> 1D-myo-Inositol 3,4,5,6-tetrakisphosphate + 2'-Deoxyinosine 5'-phosphate

114287. R105229
   1D-myo-Inositol 1,3,4,5,6-pentakisphosphate + 1-Deoxy-D-xylulose <=> 1D-myo-Inositol 3,4,5,6-tetrakisphosphate + 1-Deoxy-D-xylulose 5-phosphate

114288. R105232
   1D-myo-Inositol 1,3,4,5,6-pentakisphosphate + alpha-Ribazole <=> 1D-myo-Inositol 3,4,5,6-tetrakisphosphate + N1-(5-Phospho-alpha-D-ribosyl)-5,6-dimethylbenzimidazole

114289. R105238
   1D-myo-Inositol 1,3,4,5,6-pentakisphosphate + N-Acetyl-O-demethylpuromycin <=> 1D-myo-Inositol 3,4,5,6-tetrakisphosphate + N-Acetyl-O-demethylpuromycin-5'-phosphate

114290. R105241
   1D-myo-Inositol 1,3,4,5,6-pentakisphosphate + 4-Hydroxy-L-threonine <=> 1D-myo-Inositol 3,4,5,6-tetrakisphosphate + O-Phospho-4-hydroxy-L-threonine

114291. R105244
   1D-myo-Inositol 1,3,4,5,6-pentakisphosphate + Arbutin <=> 1D-myo-Inositol 3,4,5,6-tetrakisphosphate + Arbutin 6-phosphate

114292. R105250
   1D-myo-Inositol 1,3,4,5,6-pentakisphosphate + Sedoheptulose 1-phosphate <=> Sedoheptulose 1,7-bisphosphate + 1D-myo-Inositol 3,4,5,6-tetrakisphosphate

114293. R105253
   1D-myo-Inositol 1,3,4,5,6-pentakisphosphate + Betamethasone <=> 1D-myo-Inositol 3,4,5,6-tetrakisphosphate + Dexamethasone sodium phosphate

114294. R105256
   1D-myo-Inositol 1,3,4,5,6-pentakisphosphate + 2-Deoxy-5-keto-D-gluconic acid <=> 1D-myo-Inositol 3,4,5,6-tetrakisphosphate + 2-Deoxy-5-keto-D-gluconic acid 6-phosphate

114295. R105259
   1D-myo-Inositol 1,3,4,5,6-pentakisphosphate + D-glycero-beta-D-manno-Heptose 1-phosphate <=> 1D-myo-Inositol 3,4,5,6-tetrakisphosphate + D-glycero-beta-D-manno-Heptose 1,7-bisphosphate

114296. R105262
   1D-myo-Inositol 1,3,4,5,6-pentakisphosphate + Trichloroethanol <=> 1D-myo-Inositol 3,4,5,6-tetrakisphosphate + Triclofos

114297. R105268
   1D-myo-Inositol 1,3,4,5,6-pentakisphosphate + 2'-Deoxy-5-hydroxymethylcytidine-5'-diphosphate <=> 1D-myo-Inositol 3,4,5,6-tetrakisphosphate + 2'-Deoxy-5-hydroxymethylcytidine-5'-triphosphate

114298. R105271
   1D-myo-Inositol 1,3,4,5,6-pentakisphosphate + Kanosamine <=> 1D-myo-Inositol 3,4,5,6-tetrakisphosphate + Kanosamine 6-phosphate

114299. R105274
   1D-myo-Inositol 1,3,4,5,6-pentakisphosphate + L-Arabinose <=> D-Arabinose 5-phosphate + 1D-myo-Inositol 3,4,5,6-tetrakisphosphate

114300. R105277
   1D-myo-Inositol 1,3,4,5,6-pentakisphosphate + 2(alpha-D-Mannosyl)-D-glycerate <=> 1D-myo-Inositol 3,4,5,6-tetrakisphosphate + 2-(alpha-D-Mannosyl)-3-phosphoglycerate

114301. R105283
   1D-myo-Inositol 1,3,4,5,6-pentakisphosphate + 2-(beta-D-Glucosyl)-sn-glycerol <=> 1D-myo-Inositol 3,4,5,6-tetrakisphosphate + 2-(alpha-D-Galactosyl)-sn-glycerol 3-phosphate

114302. R105286
   1D-myo-Inositol 1,3,4,5,6-pentakisphosphate + Anandamide <=> 1D-myo-Inositol 3,4,5,6-tetrakisphosphate + Phospho-anandamide

114303. R104816
   Dihydrostreptomycin 3'alpha,6-bisphosphate + Anandamide <=> Dihydrostreptomycin 3'alpha-phosphate + Phospho-anandamide

114304. R105285
   1D-myo-Inositol 1,3,4,5,6-pentakisphosphate + Anandamide <=> 1D-myo-Inositol 1,3,4,6-tetrakisphosphate + Phospho-anandamide

114305. R105535
   1-Guanidino-1-deoxy-scyllo-inositol 4-phosphate + Anandamide <=> 1-Guanidino-1-deoxy-scyllo-inositol + Phospho-anandamide

114306. R105695
   XDP + Phospho-anandamide <=> XTP + Anandamide

114307. R105680
   XDP + Sucrose 6-phosphate <=> Sucrose + XTP

114308. R105703
   XDP + (4S)-4-Hydroxy-5-phosphonooxypentane-2,3-dione <=> XTP + (4S)-4,5-Dihydroxypentan-2,3-dione

114309. R105707
   XDP + Sucrose 6'-phosphate <=> Sucrose + XTP

114310. R105711
   XDP + 3'-Ribonucleotide <=> XTP + Nucleoside

114311. R105712
   XDP + Reduced FMN|FMNH2| <=> XTP + Reduced riboflavin

114312. R105714
   XDP + Dihydrostreptomycin 6,3''-bis-phosphate <=> XTP + Dihydrostreptomycin 6-phosphate

114313. R102844
   Dihydrostreptomycin 6-phosphate + Arbutin <=> Dihydrostreptomycin + Arbutin 6-phosphate

114314. R96900
   Sphinganine + Arbutin 6-phosphate <=> Sphinganine 1-phosphate + Arbutin

114315. R97684
   L-Histidinol + Arbutin 6-phosphate <=> L-Histidinol phosphate + Arbutin

114316. R97842
   L-Rhamnulose + Arbutin 6-phosphate <=> L-Fuculose 1-phosphate + Arbutin

114317. R99385
   Thiamin monophosphate + Arbutin 6-phosphate <=> Thiamin diphosphate + Arbutin

114318. R100307
   D-Arabinose 5-phosphate + Arbutin <=> Arbutin 6-phosphate + L-Arabinose

114319. R100489
   Streptidine 6-phosphate + Arbutin <=> Streptidine + Arbutin 6-phosphate

114320. R102473
   Phytic acid + Arbutin 6-phosphate <=> Arbutin + 1-Diphosinositol pentakisphosphate

114321. R103371
   alpha-D-Glucose 1,6-bisphosphate + Arbutin <=> D-Glucose 6-phosphate + Arbutin 6-phosphate

114322. R105243
   1D-myo-Inositol 1,3,4,5,6-pentakisphosphate + Arbutin <=> 1D-myo-Inositol 1,3,4,6-tetrakisphosphate + Arbutin 6-phosphate

114323. R105237
   1D-myo-Inositol 1,3,4,5,6-pentakisphosphate + N-Acetyl-O-demethylpuromycin <=> 1D-myo-Inositol 1,3,4,6-tetrakisphosphate + N-Acetyl-O-demethylpuromycin-5'-phosphate

114324. R105249
   1D-myo-Inositol 1,3,4,5,6-pentakisphosphate + Sedoheptulose 1-phosphate <=> Sedoheptulose 1,7-bisphosphate + 1D-myo-Inositol 1,3,4,6-tetrakisphosphate

114325. R105252
   1D-myo-Inositol 1,3,4,5,6-pentakisphosphate + Betamethasone <=> 1D-myo-Inositol 1,3,4,6-tetrakisphosphate + Dexamethasone sodium phosphate

114326. R105255
   1D-myo-Inositol 1,3,4,5,6-pentakisphosphate + 2-Deoxy-5-keto-D-gluconic acid <=> 1D-myo-Inositol 1,3,4,6-tetrakisphosphate + 2-Deoxy-5-keto-D-gluconic acid 6-phosphate

114327. R105258
   1D-myo-Inositol 1,3,4,5,6-pentakisphosphate + D-glycero-beta-D-manno-Heptose 1-phosphate <=> 1D-myo-Inositol 1,3,4,6-tetrakisphosphate + D-glycero-beta-D-manno-Heptose 1,7-bisphosphate

114328. R105261
   1D-myo-Inositol 1,3,4,5,6-pentakisphosphate + Trichloroethanol <=> 1D-myo-Inositol 1,3,4,6-tetrakisphosphate + Triclofos

114329. R105267
   1D-myo-Inositol 1,3,4,5,6-pentakisphosphate + 2'-Deoxy-5-hydroxymethylcytidine-5'-diphosphate <=> 1D-myo-Inositol 1,3,4,6-tetrakisphosphate + 2'-Deoxy-5-hydroxymethylcytidine-5'-triphosphate

114330. R105270
   1D-myo-Inositol 1,3,4,5,6-pentakisphosphate + Kanosamine <=> 1D-myo-Inositol 1,3,4,6-tetrakisphosphate + Kanosamine 6-phosphate

114331. R105273
   1D-myo-Inositol 1,3,4,5,6-pentakisphosphate + L-Arabinose <=> D-Arabinose 5-phosphate + 1D-myo-Inositol 1,3,4,6-tetrakisphosphate

114332. R105276
   1D-myo-Inositol 1,3,4,5,6-pentakisphosphate + 2(alpha-D-Mannosyl)-D-glycerate <=> 1D-myo-Inositol 1,3,4,6-tetrakisphosphate + 2-(alpha-D-Mannosyl)-3-phosphoglycerate

114333. R105282
   1D-myo-Inositol 1,3,4,5,6-pentakisphosphate + 2-(beta-D-Glucosyl)-sn-glycerol <=> 1D-myo-Inositol 1,3,4,6-tetrakisphosphate + 2-(alpha-D-Galactosyl)-sn-glycerol 3-phosphate

114334. R105288
   1D-myo-Inositol 1,3,4,5,6-pentakisphosphate + Valiolone <=> 1D-myo-Inositol 1,3,4,6-tetrakisphosphate + 2-epi-5-epi-Valiolone 7-phosphate

114335. R104817
   Dihydrostreptomycin 3'alpha,6-bisphosphate + Valiolone <=> Dihydrostreptomycin 3'alpha-phosphate + 2-epi-5-epi-Valiolone 7-phosphate

114336. R105289
   1D-myo-Inositol 1,3,4,5,6-pentakisphosphate + Valiolone <=> 1D-myo-Inositol 3,4,5,6-tetrakisphosphate + 2-epi-5-epi-Valiolone 7-phosphate

114337. R105351
   2-Dehydro-3-deoxy-6-phospho-D-galactonate + Valiolone <=> 2-Dehydro-3-deoxy-D-gluconate + 2-epi-5-epi-Valiolone 7-phosphate

114338. R105536
   1-Guanidino-1-deoxy-scyllo-inositol 4-phosphate + Valiolone <=> 1-Guanidino-1-deoxy-scyllo-inositol + 2-epi-5-epi-Valiolone 7-phosphate

114339. R106420
   3'-AMP + Valiolone <=> Adenosine + 2-epi-5-epi-Valiolone 7-phosphate

114340. R106604
   3'-UMP + Valiolone <=> Uridine + 2-epi-5-epi-Valiolone 7-phosphate

114341. R109026
   Reduced FMN|FMNH2| + Valiolone <=> Reduced riboflavin + 2-epi-5-epi-Valiolone 7-phosphate

114342. R110435
   5'-Phospho-DNA + Valiolone <=> DNA + 2-epi-5-epi-Valiolone 7-phosphate

114343. R110911
   3'-Ribonucleotide + Valiolone <=> Nucleoside + 2-epi-5-epi-Valiolone 7-phosphate

114344. R111073
   Sucrose 6'-phosphate + Valiolone <=> Sucrose + 2-epi-5-epi-Valiolone 7-phosphate

114345. R111277
   (Glycerophosphate)n + Valiolone <=> Glycerophosphoglycerol + 2-epi-5-epi-Valiolone 7-phosphate

114346. R111442
   Sorbose 1-phosphate + Valiolone <=> Sorbose + 2-epi-5-epi-Valiolone 7-phosphate

114347. R111438
   Sorbose 1-phosphate + Betamethasone <=> Sorbose + Dexamethasone sodium phosphate

114348. R111439
   Sorbose 1-phosphate + Trichloroethanol <=> Sorbose + Triclofos

114349. R111441
   Sorbose 1-phosphate + 2'-Deoxy-5-hydroxymethylcytidine-5'-diphosphate <=> Sorbose + 2'-Deoxy-5-hydroxymethylcytidine-5'-triphosphate

114350. R111443
   Sorbose 1-phosphate + Calcium pantothenate <=> Pantothenate + Sorbose + D-4'-Phosphopantothenate

114351. R111444
   Sorbose 1-phosphate + Copper gluconate <=> D-Gluconic acid + 6-Phospho-D-gluconate + Sorbose

114352. R111445
   Sorbose 1-phosphate + Ferric gluconate <=> 2 D-Gluconic acid + 6-Phospho-D-gluconate + Sorbose

114353. R112469
   1-Alkyl-2-acylglycerol + Maltulose <=> Sorbose + Galactosyl-1-alkyl-2-acylglycerol

114354. R112470
   1-Alkyl-2-acylglycerol + Turanose <=> Sorbose + Galactosyl-1-alkyl-2-acylglycerol

114355. R127870
   Orthophosphate + Sorbose <=> H2O + Sorbose 1-phosphate

114356. R132604
   Sorbose 1-phosphate <=> H2O + 6-Deoxy-5-ketofructose 1-phosphate

114357. R132016
   6-Deoxy-5-ketofructose 1-phosphate <=> Hydroxyacetone + Hydroxypyruvaldehyde phosphate

114358. R59714
   D-Cathinone + Hydroxypyruvaldehyde phosphate <=> 3-Amino-2-oxopropyl phosphate + Pyruvophenone

114359. R59715
   Tetrahomomethionine + Pyruvophenone <=> D-Cathinone + 2-Oxo-8-methylthiooctanoic acid

114360. R59769
   Hydroxypyruvaldehyde phosphate + Tetrahomomethionine <=> 3-Amino-2-oxopropyl phosphate + 2-Oxo-8-methylthiooctanoic acid

114361. R59886
   Dihomomethionine + 2-Oxo-8-methylthiooctanoic acid <=> 2-Oxo-6-methylthiohexanoic acid + Tetrahomomethionine

114362. R59887
   Dihomomethionine + 2-Oxo-9-methylthiononanoic acid <=> 2-Oxo-6-methylthiohexanoic acid + Pentahomomethionine

114363. R59888
   Dihomomethionine + 2-Oxo-10-methylthiodecanoic acid <=> 2-Oxo-6-methylthiohexanoic acid + Hexahomomethionine

114364. R59889
   Dihomomethionine + 2-Oxo-4-phenylbutyric acid <=> 2-Oxo-6-methylthiohexanoic acid + L-Homophenylalanine

114365. R59890
   Dihomomethionine + 2-Oxo-7-methylthioheptanoic acid <=> 2-Oxo-6-methylthiohexanoic acid + Trihomomethionine

114366. R59891
   2-Oxo-6-methylthiohexanoic acid + Nocardicin C <=> Dihomomethionine + Nocardicin D

114367. R59892
   2-Oxo-6-methylthiohexanoic acid + Demethylphosphinothricin <=> Dihomomethionine + Deamino-alpha-keto-demethylphosphinothricin

114368. R59893
   2-Oxo-6-methylthiohexanoic acid + LysW-gamma-L-lysine <=> Dihomomethionine + LysW-gamma-L-alpha-aminoadipate 6-semialdehyde

114369. R59894
   2-Oxo-6-methylthiohexanoic acid + (2R,3R)-3-Methylornithinyl-N6-lysine <=> Dihomomethionine + (2R,3R)-3-Methylglutamyl-5-semialdehyde-N6-lysine

114370. R59895
   2-Oxo-6-methylthiohexanoic acid + 2'-Deamino-2'-hydroxyneamine <=> Dihomomethionine + 2'-Deamino-2'-hydroxy-6'-dehydroparomamine

114371. R59896
   Dihomomethionine + (3S)-2-Oxo-3-phenylbutanoate <=> 2-Oxo-6-methylthiohexanoic acid + (2S,3S)-3-Methylphenylalanine

114372. R59897
   2-Oxo-6-methylthiohexanoic acid + C20912 <=> Dihomomethionine + C20911

114373. R59898
   2-Oxo-6-methylthiohexanoic acid + LysW-L-ornithine <=> Dihomomethionine + LysW-L-glutamate 5-semialdehyde

114374. R59729
   D-Cathinone + LysW-L-glutamate 5-semialdehyde <=> Pyruvophenone + LysW-L-ornithine

114375. R59722
   D-Cathinone + Deamino-alpha-keto-demethylphosphinothricin <=> Pyruvophenone + Demethylphosphinothricin

114376. R59776
   3-Amino-2-oxopropyl phosphate + Deamino-alpha-keto-demethylphosphinothricin <=> Hydroxypyruvaldehyde phosphate + Demethylphosphinothricin

114377. R59777
   3-Amino-2-oxopropyl phosphate + LysW-gamma-L-alpha-aminoadipate 6-semialdehyde <=> Hydroxypyruvaldehyde phosphate + LysW-gamma-L-lysine

114378. R59781
   Hydroxypyruvaldehyde phosphate + (2S,3S)-3-Methylphenylalanine <=> 3-Amino-2-oxopropyl phosphate + (3S)-2-Oxo-3-phenylbutanoate

114379. R59908
   2-Oxo-7-methylthioheptanoic acid + (2S,3S)-3-Methylphenylalanine <=> Trihomomethionine + (3S)-2-Oxo-3-phenylbutanoate

114380. R59899
   2-Oxo-7-methylthioheptanoic acid + Tetrahomomethionine <=> Trihomomethionine + 2-Oxo-8-methylthiooctanoic acid

114381. R59900
   2-Oxo-7-methylthioheptanoic acid + Pentahomomethionine <=> Trihomomethionine + 2-Oxo-9-methylthiononanoic acid

114382. R59901
   Trihomomethionine + 2-Oxo-10-methylthiodecanoic acid <=> 2-Oxo-7-methylthioheptanoic acid + Hexahomomethionine

114383. R59902
   2-Oxo-7-methylthioheptanoic acid + L-Homophenylalanine <=> Trihomomethionine + 2-Oxo-4-phenylbutyric acid

114384. R59903
   2-Oxo-7-methylthioheptanoic acid + Nocardicin C <=> Trihomomethionine + Nocardicin D

114385. R59904
   2-Oxo-7-methylthioheptanoic acid + Demethylphosphinothricin <=> Trihomomethionine + Deamino-alpha-keto-demethylphosphinothricin

114386. R59905
   2-Oxo-7-methylthioheptanoic acid + LysW-gamma-L-lysine <=> Trihomomethionine + LysW-gamma-L-alpha-aminoadipate 6-semialdehyde

114387. R59906
   2-Oxo-7-methylthioheptanoic acid + (2R,3R)-3-Methylornithinyl-N6-lysine <=> Trihomomethionine + (2R,3R)-3-Methylglutamyl-5-semialdehyde-N6-lysine

114388. R59907
   2-Oxo-7-methylthioheptanoic acid + 2'-Deamino-2'-hydroxyneamine <=> Trihomomethionine + 2'-Deamino-2'-hydroxy-6'-dehydroparomamine

114389. R59909
   2-Oxo-7-methylthioheptanoic acid + C20912 <=> Trihomomethionine + C20911

114390. R59910
   2-Oxo-7-methylthioheptanoic acid + LysW-L-ornithine <=> Trihomomethionine + LysW-L-glutamate 5-semialdehyde

114391. R59783
   3-Amino-2-oxopropyl phosphate + LysW-L-glutamate 5-semialdehyde <=> Hydroxypyruvaldehyde phosphate + LysW-L-ornithine

114392. R59782
   Hydroxypyruvaldehyde phosphate + C20912 <=> 3-Amino-2-oxopropyl phosphate + C20911

114393. R59920
   2-Oxo-8-methylthiooctanoic acid + C20912 <=> Tetrahomomethionine + C20911

114394. R59911
   Tetrahomomethionine + 2-Oxo-9-methylthiononanoic acid <=> 2-Oxo-8-methylthiooctanoic acid + Pentahomomethionine

114395. R59912
   Tetrahomomethionine + 2-Oxo-10-methylthiodecanoic acid <=> 2-Oxo-8-methylthiooctanoic acid + Hexahomomethionine

114396. R59913
   Tetrahomomethionine + 2-Oxo-4-phenylbutyric acid <=> 2-Oxo-8-methylthiooctanoic acid + L-Homophenylalanine

114397. R59914
   2-Oxo-8-methylthiooctanoic acid + Nocardicin C <=> Tetrahomomethionine + Nocardicin D

114398. R59915
   2-Oxo-8-methylthiooctanoic acid + Demethylphosphinothricin <=> Tetrahomomethionine + Deamino-alpha-keto-demethylphosphinothricin

114399. R59916
   2-Oxo-8-methylthiooctanoic acid + LysW-gamma-L-lysine <=> Tetrahomomethionine + LysW-gamma-L-alpha-aminoadipate 6-semialdehyde

114400. R59917
   2-Oxo-8-methylthiooctanoic acid + (2R,3R)-3-Methylornithinyl-N6-lysine <=> Tetrahomomethionine + (2R,3R)-3-Methylglutamyl-5-semialdehyde-N6-lysine

114401. R59918
   2-Oxo-8-methylthiooctanoic acid + 2'-Deamino-2'-hydroxyneamine <=> Tetrahomomethionine + 2'-Deamino-2'-hydroxy-6'-dehydroparomamine

114402. R59919
   Tetrahomomethionine + (3S)-2-Oxo-3-phenylbutanoate <=> 2-Oxo-8-methylthiooctanoic acid + (2S,3S)-3-Methylphenylalanine

114403. R59921
   2-Oxo-8-methylthiooctanoic acid + LysW-L-ornithine <=> Tetrahomomethionine + LysW-L-glutamate 5-semialdehyde

114404. R59931
   2-Oxo-9-methylthiononanoic acid + LysW-L-ornithine <=> Pentahomomethionine + LysW-L-glutamate 5-semialdehyde

114405. R59922
   Pentahomomethionine + 2-Oxo-10-methylthiodecanoic acid <=> 2-Oxo-9-methylthiononanoic acid + Hexahomomethionine